A KEGG organism pathway
Organism: Polaromonas sp. SP1 (Prokaryotes > Bacteria > Betaproteobacteria > Polaromonas)
Projected from a reference pathway through KEGG orthologs, so not all of it need apply to this organism.

## Reactions
  Hydrogen selenide => Selenophosphoric acid. ATP + Hydrogen selenide + H2O <=> AMP + Selenophosphoric acid + Orthophosphate (R03595, EC 2.7.9.3). Catalysed by selenide, water dikinase: DT070_00330.
  Selenate => Adenylyl selenate. ATP + Selenate <=> Diphosphate + Adenylyl selenate (R04929, EC 2.7.7.4). Catalysed by sulfate adenylyltransferase subunit 1: DT070_15860; sulfate adenylyltransferase subunit 2: DT070_15865.
  L-Selenocystathionine => Selenohomocysteine. L-Selenocystathionine + H2O <=> Selenohomocysteine + Ammonia + Pyruvate (R04941, EC 4.4.1.13). Catalysed by cysteine-S-conjugate beta-lyase: metC (DT070_06515), DT070_17985.
  Selenohomocysteine => L-Selenomethionine. Selenohomocysteine + 5-Methyltetrahydropteroyltri-L-glutamate <=> L-Selenomethionine + Tetrahydropteroyltri-L-glutamate (R09365, EC 2.1.1.13, 2.1.1.14). Catalysed by 5-methyltetrahydrofolate--homocysteine methyltransferase: metH (DT070_06115), DT070_06125; 5-methyltetrahydropteroyltriglutamate--homocysteine methyltransferase: DT070_12975.
  L-Selenomethionine => Selenomethionyl-tRNA(Met). ATP + L-Selenomethionine + tRNA(Met) <=> AMP + Diphosphate + Selenomethionyl-tRNA(Met) (R04773, EC 6.1.1.10). Catalysed by methionyl-tRNA synthetase: DT070_10915.
  Selenite => Hydrogen selenide. Hydrogen selenide + 3 NADP+ + 3 H2O <=> Selenite + 3 NADPH + 5 H+ (R03596, EC 1.8.1.9). Catalysed by thioredoxin reductase (NADPH): trxB (DT070_11540), DT070_15850, DT070_16060.
  Methylselenic acid => Methaneselenol. 2 NADPH + 2 H+ + Methylselenic acid <=> 2 NADP+ + 2 H2O + Methaneselenol (R09372, EC 1.8.1.9). Catalysed by thioredoxin reductase (NADPH): trxB, DT070_15850, DT070_16060.

Name of this pathway: Selenocompound metabolism - Polaromonas sp. SP1
KEGG pathway pos00450
Class: Metabolism > Metabolism of other amino acids
